Transport, Inner Membrane in an organism or community that the file does not name (part 2 of 3)
Subsystem of ECOR32_model (tsuruubi/ECORMA), a genome-scale metabolic model of an organism or community that the file does not name. It holds 353 reactions and 322 genes.
The model file names no subsystems; reactions are grouped by the subsystem or pathway that their identifiers have in BiGG, VMH, KEGG or MetaCyc, so a group may be only a fragment of its pathway.

125. Glucose-6-phosphate transport via phosphate antiport (periplasm)
   D-Glucose 6-phosphate [periplasm] + 2 Phosphate [cytosol] → D-Glucose 6-phosphate [cytosol] + 2 Phosphate [periplasm]
   Genes: ECOR32_cds_2222

126. L-galactonate transport via proton symport (periplasm)
   L-Galactonate [periplasm] + H+ [periplasm] → L-Galactonate [cytosol] + H+ [cytosol]
   Genes: ECOR32_cds_3285 or ECOR32_cds_4066

127. D-galactonate transport via proton symport (periplasm)
   D-Galactonate [periplasm] + H+ [periplasm] → D-Galactonate [cytosol] + H+ [cytosol]
   Genes: ECOR32_cds_2194

128. D-galactarte transport via proton symport, reversible (periplasm)
   D-Galactarate [periplasm] + H+ [periplasm] → D-Galactarate [cytosol] + H+ [cytosol]
   Genes: ECOR32_cds_0878 or ECOR32_cds_2818

129. Galactitol transport via PEP:Pyr PTS (periplasm)
   Galactitol [periplasm] + Phosphoenolpyruvate [cytosol] → Galactitol 1-phosphate [cytosol] + Pyruvate [cytosol]
   Genes: (ECOR32_cds_1758 and ECOR32_cds_1759) or (ECOR32_cds_0599 and ECOR32_cds_0600 and ECOR32_cds_1758 and ECOR32_cds_1759) or (ECOR32_cds_0599 and ECOR32_cds_0600 and ECOR32_cds_0601 and ECOR32_cds_1758 and ECOR32_cds_1759)

130. D-galacturonate transport via proton symport, reversible (periplasm)
   D-Galacturonate [periplasm] + H+ [periplasm] → D-Galacturonate [cytosol] + H+ [cytosol]
   Genes: ECOR32_cds_0993 or ECOR32_cds_2784

131. D-galactose transport via ABC system (periplasm), EC 3.6.3.17
   ATP [cytosol] + D-Galactose [periplasm] + H2O [cytosol] → ADP [cytosol] + D-Galactose [cytosol] + H+ [cytosol] + Phosphate [cytosol]
   Genes: ECOR32_cds_0544 or (ECOR32_cds_0543 and ECOR32_cds_0545) or (ECOR32_cds_3474 and ECOR32_cds_3475) or (ECOR32_cds_0543 and ECOR32_cds_0544 and ECOR32_cds_0545) or (ECOR32_cds_3473 and ECOR32_cds_3474 and ECOR32_cds_3476) or (ECOR32_cds_3473 and ECOR32_cds_3474 and ECOR32_cds_3475 and ECOR32_cds_3476)

132. D-galactose transport in via proton symport (periplasm)
   D-Galactose [periplasm] + H+ [periplasm] → D-Galactose [cytosol] + H+ [cytosol]
   Genes: ECOR32_cds_0712

133. D-Glucosamine 6-phosphate transport via phosphate antiport (periplasm)
   D-Glucosamine 6-phosphate [periplasm] + 2 Phosphate [cytosol] → D-Glucosamine 6-phosphate [cytosol] + 2 Phosphate [periplasm]
   Genes: ECOR32_cds_2222

134. D-glucosamine transport via PEP:Pyr PTS (periplasm)
   D-Glucosamine [periplasm] + Phosphoenolpyruvate [cytosol] → D-Glucosamine 6-phosphate [cytosol] + Pyruvate [cytosol]
   Genes: ECOR32_cds_1758 or (ECOR32_cds_1758 and ECOR32_cds_1759 and ECOR32_cds_2329 and ECOR32_cds_2330 and ECOR32_cds_2331)

135. D-gluconate transport via proton symport, reversible (periplasm)
   D-Gluconate [periplasm] + H+ [periplasm] → D-Gluconate [cytosol] + H+ [cytosol]
   Genes: ECOR32_cds_0923 or ECOR32_cds_2016 or ECOR32_cds_2038 or ECOR32_cds_3242

136. D-glucarate transport via proton symport, reversible (periplasm)
   D-Glucarate [periplasm] + H+ [periplasm] → D-Glucarate [cytosol] + H+ [cytosol]
   Genes: ECOR32_cds_0878 or ECOR32_cds_2818

137. D-glucuronate transport via proton symport, reversible (periplasm)
   D-Glucuronate [periplasm] + H+ [periplasm] → D-Glucuronate [cytosol] + H+ [cytosol]
   Genes: ECOR32_cds_0993 or ECOR32_cds_2784 or ECOR32_cds_4031

138. D-glucose transport via ABC system (periplasm), EC 3.6.3.17
   ATP [cytosol] + D-Glucose [periplasm] + H2O [cytosol] → ADP [cytosol] + D-Glucose [cytosol] + H+ [cytosol] + Phosphate [cytosol]
   Genes: ECOR32_cds_0544 or (ECOR32_cds_0543 and ECOR32_cds_0545) or (ECOR32_cds_0543 and ECOR32_cds_0544 and ECOR32_cds_0545)

139. D-glucose transport via PEP:Pyr PTS (periplasm)
   D-Glucose [periplasm] + Phosphoenolpyruvate [cytosol] → D-Glucose 6-phosphate [cytosol] + Pyruvate [cytosol]
   Genes: ECOR32_cds_1758 or (ECOR32_cds_1758 and ECOR32_cds_1760) or (ECOR32_cds_0073 and ECOR32_cds_1758 and ECOR32_cds_1760) or (ECOR32_cds_1758 and ECOR32_cds_1759 and ECOR32_cds_1760) or (ECOR32_cds_0073 and ECOR32_cds_1758 and ECOR32_cds_1759 and ECOR32_cds_1760) or (ECOR32_cds_1660 and ECOR32_cds_1758 and ECOR32_cds_1759 and ECOR32_cds_1760) or (ECOR32_cds_1758 and ECOR32_cds_1759 and ECOR32_cds_2329 and ECOR32_cds_2330 and ECOR32_cds_2331)

140. D-glucose transport in via proton symport (periplasm)
   D-Glucose [periplasm] + H+ [periplasm] → D-Glucose [cytosol] + H+ [cytosol]
   Genes: ECOR32_cds_0712

141. L-glutamine transport via ABC system (periplasm), EC 3.6.3.21
   ATP [cytosol] + L-Glutamine [periplasm] + H2O [cytosol] → ADP [cytosol] + L-Glutamine [cytosol] + H+ [cytosol] + Phosphate [cytosol]
   Genes: ECOR32_cds_3636 and ECOR32_cds_3637 and ECOR32_cds_3638

142. L-glutamate transport via ABC system (periplasm), EC 3.6.3.21
   ATP [cytosol] + L-Glutamate [periplasm] + H2O [cytosol] → ADP [cytosol] + L-Glutamate [cytosol] + H+ [cytosol] + Phosphate [cytosol]
   Genes: (ECOR32_cds_2893 and ECOR32_cds_2894 and ECOR32_cds_2895) or (ECOR32_cds_2893 and ECOR32_cds_2894 and ECOR32_cds_2895 and ECOR32_cds_2896) or (ECOR32_cds_3114 and ECOR32_cds_3115 and ECOR32_cds_3116 and ECOR32_cds_3117)

143. 4-aminobutyrate/glutamate antiport (periplasm)
   4-Aminobutanoate [cytosol] + L-Glutamate [periplasm] ⇌ 4-Aminobutanoate [periplasm] + L-Glutamate [cytosol]
   Genes: ECOR32_cds_4247

144. 4-aminobutyrate transport in via proton symport (periplasm)
   4-Aminobutanoate [periplasm] + H+ [periplasm] → 4-Aminobutanoate [cytosol] + H+ [cytosol]
   Genes: ECOR32_cds_4180

145. L-glutamate transport via proton symport, reversible (periplasm)
   L-Glutamate [periplasm] + H+ [periplasm] → L-Glutamate [cytosol] + H+ [cytosol]
   Genes: ECOR32_cds_2573

146. Na+/glutamate symport (periplasm)
   L-Glutamate [periplasm] + Sodium [periplasm] → L-Glutamate [cytosol] + Sodium [cytosol]
   Genes: ECOR32_cds_2238

147. Glyceraldehyde facilitated diffusion (periplasm)
   D-Glyceraldehyde [periplasm] ⇌ D-Glyceraldehyde [cytosol]
   Genes: ECOR32_cds_4048

148. Sn-Glycerol 2-phosphate transport via ABC system (periplasm)
   ATP [cytosol] + Glycerol 2-phosphate [periplasm] + H2O [cytosol] → ADP [cytosol] + Glycerol 2-phosphate [cytosol] + H+ [cytosol] + Phosphate [cytosol]
   Genes: ECOR32_cds_2050 and ECOR32_cds_2051 and ECOR32_cds_2052 and ECOR32_cds_2053

149. Sn-Glycerol 3-phosphate transport via ABC system (periplasm), EC 3.6.3.20
   ATP [cytosol] + Glycerol 3-phosphate [periplasm] + H2O [cytosol] → ADP [cytosol] + Glycerol 3-phosphate [cytosol] + H+ [cytosol] + Phosphate [cytosol]
   Genes: ECOR32_cds_0276 or (ECOR32_cds_2052 and ECOR32_cds_2053) or (ECOR32_cds_2051 and ECOR32_cds_2052 and ECOR32_cds_2053) or (ECOR32_cds_2050 and ECOR32_cds_2051 and ECOR32_cds_2052 and ECOR32_cds_2053)

150. Glycerol-3-phosphate : phosphate antiporter (periplasm)
   Glycerol 3-phosphate [periplasm] + Phosphate [cytosol] → Glycerol 3-phosphate [cytosol] + Phosphate [periplasm]
   Genes: ECOR32_cds_0451

151. D-glycerate transport via proton symport, reversible (periplasm)
   (R)-Glycerate [periplasm] + H+ [periplasm] → (R)-Glycerate [cytosol] + H+ [cytosol]
   Genes: ECOR32_cds_0878 or ECOR32_cds_2818

152. Glycolate transport via proton symport, reversible (periplasm)
   Glycolate [periplasm] + H+ [periplasm] → Glycolate [cytosol] + H+ [cytosol]
   Genes: ECOR32_cds_2287 or ECOR32_cds_3988

153. Glycolate transport via sodium symport (periplasm)
   Glycolate [periplasm] + Sodium [periplasm] → Glycolate [cytosol] + Sodium [cytosol]
   Genes: ECOR32_cds_2561

154. Glycerol transport via channel (periplasm)
   Glycerol [cytosol] ⇌ Glycerol [periplasm]
   Genes: ECOR32_cds_4048 (can also be spontaneous)

155. Guanine transport in via proton symport (periplasm)
   Guanine [periplasm] + H+ [periplasm] → Guanine [cytosol] + H+ [cytosol]
   Genes: ECOR32_cds_2237

156. Guanine transport via diffusion (periplasm)
   Guanine [periplasm] ⇌ Guanine [cytosol]
   Genes: ECOR32_cds_0781 or ECOR32_cds_2558

157. H2O transport via diffusion (periplasm)
   H2O [periplasm] ⇌ H2O [cytosol]
   Genes: ECOR32_cds_1067 (can also be spontaneous)

158. H2s transport (periplasm)
   Hydrogen sulfide [cytosol] → Hydrogen sulfide [periplasm]
   Genes: none (spontaneous)

159. Hydrogen transport diffusion (periplasm)
   Hydrogen [periplasm] ⇌ Hydrogen [cytosol]
   Genes: none (spontaneous)

160. 3-hydroxycinnamic acid transport via proton symport, reversible (periplasm)
   3-hydroxycinnamic acid [periplasm] + H+ [periplasm] → 3-hydroxycinnamic acid [cytosol] + H+ [cytosol]
   Genes: ECOR32_cds_1372

161. L-histidine transport via ABC system (periplasm), EC 3.6.3.21
   ATP [cytosol] + H2O [cytosol] + L-Histidine [periplasm] → ADP [cytosol] + H+ [cytosol] + L-Histidine [cytosol] + Phosphate [cytosol]
   Genes: (ECOR32_cds_0386 and ECOR32_cds_0388 and ECOR32_cds_0389) or (ECOR32_cds_0386 and ECOR32_cds_0387 and ECOR32_cds_0388 and ECOR32_cds_0389) or (ECOR32_cds_3114 and ECOR32_cds_3115 and ECOR32_cds_3116 and ECOR32_cds_3117)

162. L-histidine reversible transport via proton symport (periplasm)
   H+ [periplasm] + L-Histidine [periplasm] → H+ [cytosol] + L-Histidine [cytosol]
   Genes: ECOR32_cds_2075 or ECOR32_cds_3100

163. L-homoserineserine efflux via proton symport
   H+ [periplasm] + L-Homoserine [cytosol] → H+ [cytosol] + L-Homoserine [periplasm]
   Genes: ECOR32_cds_3519 or ECOR32_cds_3641

164. 3-(3-hydroxyphenyl)propionate transport via proton symport, reversible (periplasm)
   3-(3-hydroxy-phenyl)propionate [periplasm] + H+ [periplasm] → 3-(3-hydroxy-phenyl)propionate [cytosol] + H+ [cytosol]
   Genes: ECOR32_cds_1372

165. Hypoxanthine transport (periplasm)
   Hypoxanthine [periplasm] ⇌ Hypoxanthine [cytosol]
   Genes: ECOR32_cds_0781 or ECOR32_cds_2558

166. Isocitrate transport periplasm
   Isocitrate [periplasm] → Isocitrate [cytosol]

167. L-idonate transport via proton symport, reversible (periplasm), EC 3.6.3
   H+ [periplasm] + L-Idonate [periplasm] → H+ [cytosol] + L-Idonate [cytosol]

168. Indole transport via proton symport, irreversible (periplasm)
   H+ [periplasm] + Indole [periplasm] → H+ [cytosol] + Indole [cytosol]
   Genes: ECOR32_cds_1260 or ECOR32_cds_2117 or (ECOR32_cds_2117 and ECOR32_cds_2118) or (ECOR32_cds_2117 and ECOR32_cds_3120) or (ECOR32_cds_2719 and ECOR32_cds_3121) or (ECOR32_cds_2719 and ECOR32_cds_3120 and ECOR32_cds_3121)

169. Indole transport via proton symport, reversible (periplasm)
   H+ [periplasm] + Indole [periplasm] → H+ [cytosol] + Indole [cytosol]
   Genes: ECOR32_cds_3224

170. Na+/myo-inositol symporter (periplasm)
   Myo-Inositol [periplasm] + Sodium [periplasm] → Myo-Inositol [cytosol] + Sodium [cytosol]
   Genes: ECOR32_cds_2204

171. Isethionate transport via ABC system (periplasm)
   ATP [cytosol] + H2O [cytosol] + Isethionic acid [periplasm] → ADP [cytosol] + H+ [cytosol] + Isethionic acid [cytosol] + Phosphate [cytosol]
   Genes: ECOR32_cds_1125 or ECOR32_cds_1127 or (ECOR32_cds_1124 and ECOR32_cds_1127) or (ECOR32_cds_1125 and ECOR32_cds_1127) or (ECOR32_cds_1360 and ECOR32_cds_1362) or (ECOR32_cds_1124 and ECOR32_cds_1125 and ECOR32_cds_1127) or (ECOR32_cds_1360 and ECOR32_cds_1361 and ECOR32_cds_1362)

172. L-alanyl-D-glutamate transport in via proton symport (periplasm)
   L-alanine-D-glutamate [periplasm] + H+ [periplasm] → L-alanine-D-glutamate [cytosol] + H+ [cytosol]
   Genes: ECOR32_cds_1644 or ECOR32_cds_2096 or ECOR32_cds_2626 or ECOR32_cds_4130

173. L-alanyl-L-glutamate transport in via proton symport (periplasm)
   L-alanine-L-glutamate [periplasm] + H+ [periplasm] → L-alanine-L-glutamate [cytosol] + H+ [cytosol]
   Genes: ECOR32_cds_1644 or ECOR32_cds_2096 or ECOR32_cds_2626 or ECOR32_cds_4130

174. Lipoate transport via proton symport (periplasm)
   H+ [periplasm] + Lipoate [periplasm] → H+ [cytosol] + Lipoate [cytosol]

175. L-Lyxose transport via proton symport (periplasm)
   H+ [periplasm] + L-Lyxose [periplasm] → H+ [cytosol] + L-Lyxose [cytosol]
   Genes: ECOR32_cds_4028

176. L-lactate reversible transport via proton symport (periplasm)
   H+ [periplasm] + L-Lactate [periplasm] → H+ [cytosol] + L-Lactate [cytosol]
   Genes: ECOR32_cds_2287 or ECOR32_cds_3988

177. D-Malate transport via proton symport (2 H) (periplasm)
   2 H+ [periplasm] + D-Malate [periplasm] → 2 H+ [cytosol] + D-Malate [cytosol]
   Genes: ECOR32_cds_3412

178. Maltohexaose transport via ABC system (periplasm)
   ATP [cytosol] + H2O [cytosol] + Maltohexaose [periplasm] → ADP [cytosol] + H+ [cytosol] + Maltohexaose [cytosol] + Phosphate [cytosol]
   Genes: ECOR32_cds_2521 or (ECOR32_cds_2521 and ECOR32_cds_2522 and ECOR32_cds_2523 and ECOR32_cds_2525)

179. Maltopentaose transport via ABC system (periplasm)
   ATP [cytosol] + H2O [cytosol] + Maltopentaose [periplasm] → ADP [cytosol] + H+ [cytosol] + Maltopentaose [cytosol] + Phosphate [cytosol]
   Genes: ECOR32_cds_2521 or (ECOR32_cds_2521 and ECOR32_cds_2522 and ECOR32_cds_2523 and ECOR32_cds_2525)

180. Maltotriose transport via ABC system (periplasm), EC 3.6.3
   ATP [cytosol] + H2O [cytosol] + Maltotriose [periplasm] → ADP [cytosol] + H+ [cytosol] + Maltotriose [cytosol] + Phosphate [cytosol]
   Genes: ECOR32_cds_2521 or (ECOR32_cds_2521 and ECOR32_cds_2522 and ECOR32_cds_2523 and ECOR32_cds_2525)

181. Maltotetraose transport via ABC system (periplasm), EC 3.6.3
   ATP [cytosol] + H2O [cytosol] + Maltotetraose [periplasm] → ADP [cytosol] + H+ [cytosol] + Maltotetraose [cytosol] + Phosphate [cytosol]
   Genes: ECOR32_cds_2521 or (ECOR32_cds_2521 and ECOR32_cds_2522 and ECOR32_cds_2523 and ECOR32_cds_2525)

182. Maltose transport via ABC system (periplasm), EC 3.6.3.19
   ATP [cytosol] + H2O [cytosol] + Maltose [periplasm] → ADP [cytosol] + H+ [cytosol] + Maltose [cytosol] + Phosphate [cytosol]
   Genes: ECOR32_cds_2521 or (ECOR32_cds_2521 and ECOR32_cds_2522 and ECOR32_cds_2523 and ECOR32_cds_2525)

183. Maltose transport via PEP:Pyr PTS (periplasm)
   Maltose [periplasm] + Phosphoenolpyruvate [cytosol] → Maltose 6'-phosphate [cytosol] + Pyruvate [cytosol]
   Genes: (ECOR32_cds_1758 and ECOR32_cds_1760) or (ECOR32_cds_1758 and ECOR32_cds_1759 and ECOR32_cds_1760) or (ECOR32_cds_1660 and ECOR32_cds_1758 and ECOR32_cds_1759 and ECOR32_cds_1760)

184. Malate transport via proton symport (2 H) (periplasm)
   2 H+ [periplasm] + L-Malate [periplasm] → 2 H+ [cytosol] + L-Malate [cytosol]
   Genes: ECOR32_cds_3412

185. Malate transport via proton symport (3 H) (periplasm)
   3 H+ [periplasm] + L-Malate [periplasm] → 3 H+ [cytosol] + L-Malate [cytosol]
   Genes: ECOR32_cds_2617 or ECOR32_cds_4521

186. Mannose-6-phosphate transport via phosphate antiport (periplasm)
   D-Mannose 6-phosphate [periplasm] + 2 Phosphate [cytosol] → D-Mannose 6-phosphate [cytosol] + 2 Phosphate [periplasm]
   Genes: ECOR32_cds_2222

187. 2-O-alpha-mannosyl-D-glycerate transport via PEP:Pyr PTS (periplasm)
   2(alpha-D-Mannosyl)-D-glycerate [periplasm] + Phosphoenolpyruvate [cytosol] → 2(alpha-D-Mannosyl-6-phosphate)-D-glycerate [cytosol] + Pyruvate [cytosol]
   Genes: ECOR32_cds_1758 and ECOR32_cds_1759 and ECOR32_cds_4107

188. D-mannose transport via PEP:Pyr PTS (periplasm)
   D-Mannose [periplasm] + Phosphoenolpyruvate [cytosol] → D-Mannose 6-phosphate [cytosol] + Pyruvate [cytosol]
   Genes: ECOR32_cds_1758 or (ECOR32_cds_1758 and ECOR32_cds_1759 and ECOR32_cds_2329 and ECOR32_cds_2330 and ECOR32_cds_2331)

189. Methanol reversible transport via diffusion (periplasm)
   Methanol [periplasm] ⇌ Methanol [cytosol]
   Genes: none (spontaneous)

190. D-methionine transport via ABC system (periplasm)
   ATP [cytosol] + H2O [cytosol] + D-Methionine [periplasm] → ADP [cytosol] + H+ [cytosol] + D-Methionine [cytosol] + Phosphate [cytosol]
   Genes: ECOR32_cds_2065 or (ECOR32_cds_2065 and ECOR32_cds_4552) or (ECOR32_cds_4551 and ECOR32_cds_4553) or (ECOR32_cds_4551 and ECOR32_cds_4552 and ECOR32_cds_4553)

191. 1-O-methyl-Beta-D-glucuronate transport via proton symport (periplasm)
   H+ [periplasm] + 1-O-methyl-Beta-D-glucuronate [periplasm] → H+ [cytosol] + 1-O-methyl-Beta-D-glucuronate [cytosol]
   Genes: ECOR32_cds_1665

192. L-methionine S-oxide transport via ABC system (periplasm)
   ATP [cytosol] + H2O [cytosol] + L-Methionine Sulfoxide [periplasm] → ADP [cytosol] + H+ [cytosol] + L-Methionine Sulfoxide [cytosol] + Phosphate [cytosol]

193. L-methionine R-oxide transport via ABC system (periplasm)
   ATP [cytosol] + H2O [cytosol] + L-methionine-R-sulfoxide [periplasm] → ADP [cytosol] + H+ [cytosol] + L-methionine-R-sulfoxide [cytosol] + Phosphate [cytosol]

194. Magnesium transport in via proton symport (periplasm)
   H+ [periplasm] + Magnesium [periplasm] → H+ [cytosol] + Magnesium [cytosol]
   Genes: ECOR32_cds_0308

195. Mannitol transport via PEP:Pyr PTS (periplasm)
   D-Mannitol [periplasm] + Phosphoenolpyruvate [cytosol] → D-Mannitol 1-phosphate [cytosol] + Pyruvate [cytosol]
   Genes: ECOR32_cds_1758 or (ECOR32_cds_1758 and ECOR32_cds_1759 and ECOR32_cds_2295) or (ECOR32_cds_0722 and ECOR32_cds_0723 and ECOR32_cds_1758 and ECOR32_cds_1759) or (ECOR32_cds_0960 and ECOR32_cds_0961 and ECOR32_cds_0962 and ECOR32_cds_1758 and ECOR32_cds_1759)

196. Methanesulfonate transport via ABC system (periplasm)
   ATP [cytosol] + H2O [cytosol] + Methanesulfonate [periplasm] → ADP [cytosol] + H+ [cytosol] + Methanesulfonate [cytosol] + Phosphate [cytosol]
   Genes: ECOR32_cds_1125 or ECOR32_cds_1127 or (ECOR32_cds_1124 and ECOR32_cds_1127) or (ECOR32_cds_1125 and ECOR32_cds_1127) or (ECOR32_cds_1124 and ECOR32_cds_1125 and ECOR32_cds_1127)

197. Nicotinic acid uptake (periplasm)
   Nicotinate [periplasm] → Nicotinate [cytosol]

198. Ammonia transport out via proton antiport
   H+ [periplasm] + Ammonium [cytosol] → H+ [cytosol] + Ammonium [periplasm]
   Genes: ECOR32_cds_0146

199. NMN permease (periplasm)
   NMN [periplasm] → NMN [cytosol]
   Genes: ECOR32_cds_3575

200. Nitrate transport in via proton symport (periplasm)
   H+ [periplasm] + Nitrate [periplasm] → H+ [cytosol] + Nitrate [cytosol]
   Genes: ECOR32_cds_1242

201. Oxaloacetate transport via proton symport 2 H  periplasm
   2 H+ [periplasm] + Oxaloacetate [periplasm] → 2 H+ [cytosol] + Oxaloacetate [cytosol]
   Genes: ECOR32_cds_3412

202. Orotate transport via proton symport (2 H) (periplasm)
   2 H+ [periplasm] + Orotate [periplasm] → 2 H+ [cytosol] + Orotate [cytosol]
   Genes: ECOR32_cds_3412

203. Phosphatidate transport via ABC system (n-C12:0, periplasm)
   ATP [cytosol] + H2O [cytosol] + 1,2-didodecanoyl-sn-glycerol 3-phosphate [cytosol] → ADP [cytosol] + H+ [cytosol] + 1,2-didodecanoyl-sn-glycerol 3-phosphate [periplasm] + Phosphate [cytosol]
   Genes: ECOR32_cds_1105 or ECOR32_cds_1274

204. Phosphatidate transport via ABC system (n-C14:0, periplasm)
   ATP [cytosol] + H2O [cytosol] + 1,2-ditetradecanoyl-sn-glycerol 3-phosphate [cytosol] → ADP [cytosol] + H+ [cytosol] + 1,2-ditetradecanoyl-sn-glycerol 3-phosphate [periplasm] + Phosphate [cytosol]
   Genes: ECOR32_cds_1105 or ECOR32_cds_1274

205. Phosphatidate transport via ABC system (n-C14:1, periplasm)
   ATP [cytosol] + H2O [cytosol] + 1,2-ditetradec-7-enoyl-sn-glycerol 3-phosphate [cytosol] → ADP [cytosol] + H+ [cytosol] + 1,2-ditetradec-7-enoyl-sn-glycerol 3-phosphate [periplasm] + Phosphate [cytosol]
   Genes: ECOR32_cds_1105 or ECOR32_cds_1274

206. Phosphatidate transport via ABC system (n-C16:0, periplasm)
   ATP [cytosol] + H2O [cytosol] + 1,2-dihexadecanoyl-sn-glycerol 3-phosphate [cytosol] → ADP [cytosol] + H+ [cytosol] + 1,2-dihexadecanoyl-sn-glycerol 3-phosphate [periplasm] + Phosphate [cytosol]
   Genes: ECOR32_cds_1105 or ECOR32_cds_1274

207. Phosphatidate transport via ABC system (n-C16:1, periplasm)
   ATP [cytosol] + H2O [cytosol] + 1,2-dihexadec-9-enoyl-sn-glycerol 3-phosphate [cytosol] → ADP [cytosol] + H+ [cytosol] + 1,2-dihexadec-9-enoyl-sn-glycerol 3-phosphate [periplasm] + Phosphate [cytosol]
   Genes: ECOR32_cds_1105 or ECOR32_cds_1274

208. Phosphatidate transport via ABC system (n-C18:0, periplasm)
   ATP [cytosol] + H2O [cytosol] + 1,2-dioctadecanoyl-sn-glycerol 3-phosphate [cytosol] → ADP [cytosol] + H+ [cytosol] + 1,2-dioctadecanoyl-sn-glycerol 3-phosphate [periplasm] + Phosphate [cytosol]
   Genes: ECOR32_cds_1105 or ECOR32_cds_1274

209. Phosphatidate transport via ABC system (n-C18:1, periplasm)
   ATP [cytosol] + H2O [cytosol] + 1,2-dioctadec-11-enoyl-sn-glycerol 3-phosphate [cytosol] → ADP [cytosol] + H+ [cytosol] + 1,2-dioctadec-11-enoyl-sn-glycerol 3-phosphate [periplasm] + Phosphate [cytosol]
   Genes: ECOR32_cds_1105 or ECOR32_cds_1274

210. Phosphatidylethanolamine transport via ABC system (n-C12:0, periplasm)
   ATP [cytosol] + H2O [cytosol] + Phosphatidylethanolamine (didodecanoyl, n-C12:0) [cytosol] → ADP [cytosol] + H+ [cytosol] + Phosphatidylethanolamine (didodecanoyl, n-C12:0) [periplasm] + Phosphate [cytosol]
   Genes: ECOR32_cds_1105 or ECOR32_cds_1274

211. Phosphatidylethanolamine transport via ABC system (n-C14:0, periplasm)
   ATP [cytosol] + H2O [cytosol] + Phosphatidylethanolamine (ditetradecanoyl, n-C14:0) [cytosol] → ADP [cytosol] + H+ [cytosol] + Phosphatidylethanolamine (ditetradecanoyl, n-C14:0) [periplasm] + Phosphate [cytosol]
   Genes: ECOR32_cds_1105 or ECOR32_cds_1274

212. Phosphatidylethanolamine transport via ABC system (n-C14:1, periplasm)
   ATP [cytosol] + H2O [cytosol] + Phosphatidylethanolamine (ditetradec-7-enoyl, n-C14:1) [cytosol] → ADP [cytosol] + H+ [cytosol] + Phosphatidylethanolamine (ditetradec-7-enoyl, n-C14:1) [periplasm] + Phosphate [cytosol]
   Genes: ECOR32_cds_1105 or ECOR32_cds_1274

213. Phosphatidylethanolamine transport via ABC system (n-C16:0, periplasm)
   ATP [cytosol] + H2O [cytosol] + Phosphatidylethanolamine (dihexadecanoyl, n-C16:0) [cytosol] → ADP [cytosol] + H+ [cytosol] + Phosphatidylethanolamine (dihexadecanoyl, n-C16:0) [periplasm] + Phosphate [cytosol]
   Genes: ECOR32_cds_1105 or ECOR32_cds_1274

214. Phosphatidylethanolamine transport via ABC system (n-C16:1, periplasm)
   ATP [cytosol] + H2O [cytosol] + Phosphatidylethanolamine (dihexadec-9enoyl, n-C16:1) [cytosol] → ADP [cytosol] + H+ [cytosol] + Phosphatidylethanolamine (dihexadec-9enoyl, n-C16:1) [periplasm] + Phosphate [cytosol]
   Genes: ECOR32_cds_1105 or ECOR32_cds_1274

215. Phosphatidylethanolamine transport via ABC system (n-C18:0, periplasm)
   ATP [cytosol] + H2O [cytosol] + Phosphatidylethanolamine (dioctadecanoyl, n-C18:0) [cytosol] → ADP [cytosol] + H+ [cytosol] + Phosphatidylethanolamine (dioctadecanoyl, n-C18:0) [periplasm] + Phosphate [cytosol]
   Genes: ECOR32_cds_1105 or ECOR32_cds_1274

216. Phosphatidylethanolamine transport via ABC system (n-C18:1, periplasm)
   ATP [cytosol] + H2O [cytosol] + Phosphatidylethanolamine (dioctadec-11-enoyl, n-C18:1) [cytosol] → ADP [cytosol] + H+ [cytosol] + Phosphatidylethanolamine (dioctadec-11-enoyl, n-C18:1) [periplasm] + Phosphate [cytosol]
   Genes: ECOR32_cds_1105 or ECOR32_cds_1274

217. Phosphatidylglycerol transport via ABC system (n-C12:0, periplasm)
   ATP [cytosol] + H2O [cytosol] + Phosphatidylglycerol (didodecanoyl, n-C12:0) [cytosol] → ADP [cytosol] + H+ [cytosol] + Phosphatidylglycerol (didodecanoyl, n-C12:0) [periplasm] + Phosphate [cytosol]
   Genes: ECOR32_cds_1105 or ECOR32_cds_1274

218. Phosphatidylglycerol transport via ABC system (n-C14:0, periplasm)
   ATP [cytosol] + H2O [cytosol] + Phosphatidylglycerol (ditetradecanoyl, n-C14:0) [cytosol] → ADP [cytosol] + H+ [cytosol] + Phosphatidylglycerol (ditetradecanoyl, n-C14:0) [periplasm] + Phosphate [cytosol]
   Genes: ECOR32_cds_1105 or ECOR32_cds_1274

219. Phosphatidylglycerol transport via ABC system (n-C14:1, periplasm)
   ATP [cytosol] + H2O [cytosol] + Phosphatidylglycerol (ditetradec-7-enoyl, n-C14:1) [cytosol] → ADP [cytosol] + H+ [cytosol] + Phosphatidylglycerol (ditetradec-7-enoyl, n-C14:1) [periplasm] + Phosphate [cytosol]
   Genes: ECOR32_cds_1105 or ECOR32_cds_1274

220. Phosphatidylglycerol transport via ABC system (n-C16:0, periplasm)
   ATP [cytosol] + H2O [cytosol] + Phosphatidylglycerol (dihexadecanoyl, n-C16:0) [cytosol] → ADP [cytosol] + H+ [cytosol] + Phosphatidylglycerol (dihexadecanoyl, n-C16:0) [periplasm] + Phosphate [cytosol]
   Genes: ECOR32_cds_1105 or ECOR32_cds_1274

221. Phosphatidylglycerol transport via ABC system (n-C16:1, periplasm)
   ATP [cytosol] + H2O [cytosol] + Phosphatidylglycerol (dihexadec-9-enoyl, n-C16:1) [cytosol] → ADP [cytosol] + H+ [cytosol] + Phosphatidylglycerol (dihexadec-9-enoyl, n-C16:1) [periplasm] + Phosphate [cytosol]
   Genes: ECOR32_cds_1105 or ECOR32_cds_1274

222. Phosphatidylglycerol transport via ABC system (n-C18:0, periplasm)
   ATP [cytosol] + H2O [cytosol] + Phosphatidylglycerol (dioctadecanoyl, n-C18:0) [cytosol] → ADP [cytosol] + H+ [cytosol] + Phosphatidylglycerol (dioctadecanoyl, n-C18:0) [periplasm] + Phosphate [cytosol]
   Genes: ECOR32_cds_1105 or ECOR32_cds_1274

223. Phosphatidylglycerol transport via ABC system (n-C18:1, periplasm)
   ATP [cytosol] + H2O [cytosol] + Phosphatidylglycerol (dioctadec-11-enoyl, n-C18:1) [cytosol] → ADP [cytosol] + H+ [cytosol] + Phosphatidylglycerol (dioctadec-11-enoyl, n-C18:1) [periplasm] + Phosphate [cytosol]
   Genes: ECOR32_cds_1105 or ECOR32_cds_1274

224. Phosphatidylglycerophosphate transport via ABC system (n-C12:0, periplasm)
   ATP [cytosol] + H2O [cytosol] + Phosphatidylglycerophosphate (didodecanoyl, n-C12:0) [cytosol] → ADP [cytosol] + H+ [cytosol] + Phosphatidylglycerophosphate (didodecanoyl, n-C12:0) [periplasm] + Phosphate [cytosol]
   Genes: ECOR32_cds_1105 or ECOR32_cds_1274

225. Phosphatidylglycerophosphate transport via ABC system (n-C14:0, periplasm)
   ATP [cytosol] + H2O [cytosol] + Phosphatidylglycerophosphate (ditetradecanoyl, n-C14:0) [cytosol] → ADP [cytosol] + H+ [cytosol] + Phosphatidylglycerophosphate (ditetradecanoyl, n-C14:0) [periplasm] + Phosphate [cytosol]
   Genes: ECOR32_cds_1105 or ECOR32_cds_1274

226. Phosphatidylglycerophosphate transport via ABC system (n-C14:1, periplasm)
   ATP [cytosol] + H2O [cytosol] + Phosphatidylglycerophosphate (ditetradec-7-enoyl, n-C14:1) [cytosol] → ADP [cytosol] + H+ [cytosol] + Phosphatidylglycerophosphate (ditetradec-7-enoyl, n-C14:1) [periplasm] + Phosphate [cytosol]
   Genes: ECOR32_cds_1105 or ECOR32_cds_1274

227. Phosphatidylglycerophosphate transport via ABC system (n-C16:0, periplasm)
   ATP [cytosol] + H2O [cytosol] + Phosphatidylglycerophosphate (dihexadecanoyl, n-C16:0) [cytosol] → ADP [cytosol] + H+ [cytosol] + Phosphatidylglycerophosphate (dihexadecanoyl, n-C16:0) [periplasm] + Phosphate [cytosol]
   Genes: ECOR32_cds_1105 or ECOR32_cds_1274

228. Phosphatidylglycerophosphate transport via ABC system (n-C16:1, periplasm)
   ATP [cytosol] + H2O [cytosol] + Phosphatidylglycerophosphate (dihexadec-9-enoyl, n-C16:1) [cytosol] → ADP [cytosol] + H+ [cytosol] + Phosphatidylglycerophosphate (dihexadec-9-enoyl, n-C16:1) [periplasm] + Phosphate [cytosol]
   Genes: ECOR32_cds_1105 or ECOR32_cds_1274

229. Phosphatidylglycerophosphate transport via ABC system (n-C18:0, periplasm)
   ATP [cytosol] + H2O [cytosol] + Phosphatidylglycerophosphate (dioctadecanoyl, n-C18:0) [cytosol] → ADP [cytosol] + H+ [cytosol] + Phosphatidylglycerophosphate (dioctadecanoyl, n-C18:0) [periplasm] + Phosphate [cytosol]
   Genes: ECOR32_cds_1105 or ECOR32_cds_1274

230. Phosphatidylglycerophosphate transport via ABC system (n-C18:1, periplasm)
   ATP [cytosol] + H2O [cytosol] + Phosphatidylglycerophosphate (dioctadec-11-enoyl, n-C18:1) [cytosol] → ADP [cytosol] + H+ [cytosol] + Phosphatidylglycerophosphate (dioctadec-11-enoyl, n-C18:1) [periplasm] + Phosphate [cytosol]
   Genes: ECOR32_cds_1105 or ECOR32_cds_1274

231. Pantothenate sodium symporter (periplasm)
   Sodium [periplasm] + (R)-Pantothenate [periplasm] → Sodium [cytosol] + (R)-Pantothenate [cytosol]
   Genes: ECOR32_cds_3129

232. Propanal transport via channel (periplasm)
   Propanal [cytosol] ⇌ Propanal [periplasm]

233. Na+/Propionate symporter (periplasm)
   Sodium [periplasm] + Propionate (n-C3:0) [periplasm] → Sodium [cytosol] + Propionate (n-C3:0) [cytosol]
   Genes: ECOR32_cds_1211